One subsystem of Path2Models BMID000000140205, a genome-scale metabolic model of Shewanella sediminis (strain HAW-EB3): 1 reaction and 4 genes.
The model assigns no subsystems; reactions are grouped by the KEGG pathway of their KEGG reaction, so a group may be only a fragment of its pathway. Arrows are two-way because the pipeline did not curate directions.

- H2O + dTDP-4-dehydro-6-deoxy-alpha-D-glucose ⇌ dTDP-alpha-D-glucose in the intracellular. dTDPglucose 4,6-hydro-lyase (EC 4.2.1.46), encoded by Ssed_0107 or Ssed_2990 or MetaCyc_GH7Q_110_MONOMER or MetaCyc_GH7Q_3109_MONOMER.

Subsystem: Biosynthesis of vancomycin group antibiotics